output_orthofinder_from_IAI1 (PaulineGHG/aucomana): guanosine ribonucleotides de novo biosynthesis
Organism: an organism or community that the file does not name
4 reactions and 4 genes.

1. multifunctional nucleoside diphosphate kinase and apyrimidinic endonuclease and 3'-phosphodiesterase (GDPKIN-RXN)
   GDP + ATP → ADP + GTP  (cytosol)
   Genes: SF2564

2. IMP dehydrogenase (IMP-DEHYDROG-RXN)
   NAD+ + IMP + H2O ⇌ XMP + NADH + H+  (cytosol)
   Genes: SF2554

3. GMP synthetase (glutamine aminotransferase) (GMP-SYN-GLUT-RXN)
   L-glutamine + XMP + H2O + ATP → 2 H+ + L-glutamate + GMP + diphosphate + AMP  (cytosol)
   Genes: SF2553

4. guanylate kinase (GUANYL-KIN-RXN)
   ATP + GMP ⇌ ADP + GDP  (cytosol)
   Genes: SF3688

Genes: SF2564, SF2553, SF3688, SF2554